One subsystem of Generated by homology with MetaCyc database (JunGeng/Microbiota-D3), a genome-scale metabolic model of Turicibacter sanguinis: 8 reactions and 8 genes.

1. fructose-1,6-bisphosphatase;fructose 1,6-bisphosphatase;fructose-1,6-biphosphate phosphatase, EC 3.1.3.11
   beta-D-fructose 1,6-bisphosphate + H2O -> beta-D-fructofuranose 6-phosphate + phosphate  (system)
   Genes: WP_055243076.1

2. transketolase;D-fructose 6-phosphate:D-glyceraldehyde-3-phosphate glycolaldehydetransferase, EC 2.2.1.1
   D-erythrose 4-phosphate + D-xylulose 5-phosphate <-> beta-D-fructofuranose 6-phosphate + D-glyceraldehyde 3-phosphate  (system)
   Genes: WP_055276321.1

3. fructose-bisphosphate aldolase;fructose-1,6-bisphosphate aldolase;D-fructose-1,6-bisphosphate D-glyceraldehyde-3-phosphate-lyase (glycerone-phosphate-forming);fructose bisphosphate aldolase;D-fructose 1,6-bisphosphate aldolase, EC 4.1.2.13
   beta-D-fructose 1,6-bisphosphate <-> glycerone phosphate + D-glyceraldehyde 3-phosphate  (system)
   Genes: WP_055241894.1

4. triose phosphate isomerase;D-glyceraldehyde-3-phosphate aldose-ketose-isomerase;triosephosphate isomerase;triose-phosphate isomerase, EC 5.3.1.1
   D-glyceraldehyde 3-phosphate <-> glycerone phosphate  (system)
   Genes: WP_055243363.1 or WP_055277115.1

5. transketolase;sedoheptulose-7-phosphate:D-glyceraldehyde-3-phosphate glycoaldehyde transferase, EC 2.2.1.1
   Sedoheptulose7-phosphate + D-glyceraldehyde 3-phosphate <-> ribose-5-phosphate + D-xylulose 5-phosphate  (system)
   Genes: WP_055276321.1

6. ribose-5-phosphate isomerase;ribose-5-phosphate isomerase A;ribose 5-phosphate isomerase, EC 5.3.1.6
   ribose-5-phosphate <-> D-ribulose 5-phosphate  (system)
   Genes: WP_055275171.1

7. ribulose-phosphate 3-epimerase;ribulose phosphate 3-epimerase;pentose-5-phosphate 3-epimerase, EC 5.1.3.1
   D-ribulose 5-phosphate <-> D-xylulose 5-phosphate  (system)
   Genes: WP_055274825.1

8. phosphoglycerate kinase;3-phosphoglycerate kinase, EC 2.7.2.3
   ATP + 3-phospho-D-glycerate <-> ADP + 3-phospho-D-glyceroyl-phosphate  (system)
   Genes: WP_055243362.1

Genes: WP_055243076.1, WP_055241894.1, WP_055276321.1, WP_055274825.1, WP_055275171.1, WP_055243363.1, WP_055277115.1, WP_055243362.1

Subsystem: Calvin-Benson-Bassham cycle